498718.3 (emmamglass/ProbioticsAndWomensHealth): phytyl diphosphate biosynthesis
Organism: Slackia equolifaciens
3 reactions and 1 gene.
The model file names no subsystems; reactions are grouped by the subsystem or pathway that their identifiers have in BiGG, VMH, KEGG or MetaCyc, so a group may be only a fragment of its pathway.
The model names genes by KEGG entries, such as metp:C1M51_03440. These are probably homologs, not this organism's own genes.

1. RXN-7658 (rxn24354_c), EC 1.3.1.-
   NADPH + H+ + Geranylgeranyl diphosphate <-> Dihydrogeranylgeranyl diphosphate + NADP  (cytosol)
   Genes: metp:C1M51_03440

2. RXN-7659 (rxn24355_c), EC 1.3.1.-
   NADPH + H+ + Dihydrogeranylgeranyl diphosphate <-> NADP + Tetrahydrogeranylgeranyl diphosphate  (cytosol)
   Genes: metp:C1M51_03440

3. RXN-7660 (rxn24356_c), EC 1.3.1.-
   Tetrahydrogeranylgeranyl diphosphate + NADPH + H+ <-> Phytyl diphosphate + NADP  (cytosol)
   Genes: metp:C1M51_03440